Pentose phosphate pathway in Pseudodesulfovibrio aespoeensis Aspo-2
Subsystem of KBase model GCF_000176915.2, a genome-scale metabolic model of Pseudodesulfovibrio aespoeensis Aspo-2. It holds 7 reactions and 12 genes.
The model file names no subsystems; reactions are grouped by the subsystem or pathway that their identifiers have in BiGG, VMH, KEGG or MetaCyc, so a group may be only a fragment of its pathway.

reaction | equation | compartment | EC | gene rule | PMID
6-Phospho-D-glucono-1,5-lactone lactonohydrolase | H2O + 6-phospho-D-glucono-1-5-lactone → H+ + 6-Phospho-D-gluconate | cytosol | 3.1.1.31 | DAES_RS02630 | -
2-deoxy-D-ribose-5-phosphate acetaldehyde-lyase (D-glyceraldehyde-3-phosphate-forming) | deoxyribose-5-phosphate ⇌ Acetaldehyde + Glyceraldehyde3-phosphate | cytosol | 4.1.2.4 | DAES_RS10540 | -
sedoheptulose-7-phosphate:D-glyceraldehyde-3-phosphate glyceronetransferase | Glyceraldehyde3-phosphate + Sedoheptulose7-phosphate ⇌ D-fructose-6-phosphate + D-Erythrose4-phosphate | cytosol | 2.2.1.2 | DAES_RS15115 | -
Sedoheptulose-7-phosphate:D-glyceraldehyde-3-phosphate glycolaldehyde transferase | Glyceraldehyde3-phosphate + Sedoheptulose7-phosphate ⇌ ribose-5-phosphate + D-Xylulose5-phosphate | cytosol | 2.2.1.1 | (DAES_RS12840 and DAES_RS15730) or (DAES_RS09950 and DAES_RS00380) or (DAES_RS00375 and DAES_RS09955) | -
D-ribose-5-phosphate aldose-ketose-isomerase | ribose-5-phosphate ⇌ D-Ribulose5-phosphate | cytosol | 5.3.1.6 | DAES_RS15725 | -
D-Ribulose-5-phosphate 3-epimerase | D-Ribulose5-phosphate ⇌ D-Xylulose5-phosphate | cytosol | 5.1.3.1 | DAES_RS11145 | -
ATP:D-ribose-5-phosphate diphosphotransferase | ATP + ribose-5-phosphate ⇌ AMP + H+ + PRPP | cytosol | 2.7.6.1 | DAES_RS04385 | -

Genes: DAES_RS15725, DAES_RS11145, DAES_RS02630, DAES_RS15115, DAES_RS10540, DAES_RS04385, DAES_RS12840, DAES_RS15730, DAES_RS09950, DAES_RS00380, DAES_RS00375, DAES_RS09955